Metabolic pathways - Ceratitis capitata (Mediterranean fruit fly) (part 5 of 9)
KEGG pathway ccat01100
Organism: Ceratitis capitata (Mediterranean fruit fly) (Eukaryotes > Animals > Insects > Diptera)
Genes are placed on KEGG's reference pathway by orthology. The organism may not use every step.
Only part of this genome's gene assignments is listed here.

[Dermatan sulfate degradation (module M00076, partly present)]
Step 3: (GalNAc)2 (GlcA)1 (LIdoA)1 (S)2 <=> (GalNAc)2 (GlcA)1 (S)2. G13042 + H2O <=> G12336 + L-Iduronic acid (R07822, EC 3.2.1.76). Catalysed by L-iduronidase: 101461980.
Step 4: (GalNAc)2 (GlcA)1 (S)2 <=> (GalNAc)2 (GlcA)1 (S)1. G12336 + H2O <=> G13043 + Sulfate (R07823, EC 3.1.6.12). Catalysed by arylsulfatase B: 101455257, 101460904.
Step 5: (GalNAc)2 (GlcA)1 (S)1 <=> DWA-2. Reaction R07824.

[Glycogen biosynthesis, glucose-1P => glycogen/starch (module M00854, partly present)]
Step 1: D-Glucose 1-phosphate <=> UDP-glucose. Reaction R00289 (UGP), as in step 3 of module M00549.
Step 2: UDP-glucose <=> Amylose. UDP-glucose + Amylose <=> UDP + Amylose (R00292, EC 2.4.1.11). Catalysed by glycogen synthase: GlyS (101450392).
Step 3: From the substrate of step 1: D-Glucose 1-phosphate <=> ADP-glucose. Reaction R00948.
Step 4: ADP-glucose <=> Amylose. Reaction R02421.
Step 5: Amylose <=> Starch (R02110, EC 2.4.1.18). Catalysed by 1,4-alpha-glucan branching enzyme: AGBE (101448832).

[CMP-Neu5Ac/Neu5Gc biosynthesis, animals, UDP-GlcNAc => CMP-Neu5Ac => CMP-Neu5Gc (module M00955, partly present)]
Step 1: UDP-N-acetyl-alpha-D-glucosamine <=> N-Acetyl-D-mannosamine. Reaction R00414.
Step 2: N-Acetyl-D-mannosamine <=> N-Acetyl-D-mannosamine 6-phosphate. Reaction R02705.
Step 3: N-Acetyl-D-mannosamine 6-phosphate <=> N-Acetylneuraminate 9-phosphate. N-Acetylneuraminate 9-phosphate + Orthophosphate <=> N-Acetyl-D-mannosamine 6-phosphate + Phosphoenolpyruvate + H2O (R04435, EC 2.5.1.56, 2.5.1.57). Catalysed by sialic acid synthase: NANS (101459749).
Step 4: N-Acetylneuraminate 9-phosphate <=> N-Acetylneuraminate. N-Acetylneuraminate 9-phosphate + H2O <=> N-Acetylneuraminate + Orthophosphate (R01805, EC 3.1.3.29). Catalysed by N-acylneuraminate-9-phosphatase: 101451032.
Step 5: N-Acetylneuraminate <=> CMP-N-acetylneuraminate. CTP + N-Acetylneuraminate <=> Diphosphate + CMP-N-acetylneuraminate (R01117, EC 2.7.7.43). Catalysed by N-acylneuraminate/3-deoxy-D-glycero-D-galacto-nononate cytidylyltransferase: Csas (101454971).
Step 6: CMP-N-acetylneuraminate <=> CMP-N-glycoloylneuraminate. Reaction R01115.

[C19-Steroid hormone biosynthesis, pregnenolone => testosterone => dihydrotestosterone (module M00976, partly present)]
Step 1: Pregnenolone <=> 17alpha-Hydroxypregnenolone. Reaction R03783.
Step 2: 17alpha-Hydroxypregnenolone <=> Dehydroepiandrosterone. Reaction R08517.
Step 3: Dehydroepiandrosterone <=> Androstenedione. Dehydroepiandrosterone + NAD+ <=> Androstenedione + NADH + H+ (R01837, EC 1.1.1.145, 5.3.3.1). Catalysed by 3beta-hydroxy-Delta5-steroid dehydrogenase / steroid Delta-isomerase: 101455915.
Step 4: Androstenedione <=> Testosterone. Testosterone + NAD+ <=> Androstenedione + NADH + H+ (R01836, EC 1.1.1.239). Catalysed by 17beta-estradiol 17-dehydrogenase / 3alpha(17beta)-hydroxysteroid dehydrogenase (NAD+) / 3-oxoacyl-[acyl-carrier protein] reductase alpha subunit: 101458001.
Step 5: Testosterone <=> Dihydrotestosterone. Dihydrotestosterone + NADP+ <=> Testosterone + NADPH + H+ (R02497, EC 1.3.1.22). Catalysed by 3-oxo-5-alpha-steroid 4-dehydrogenase 3 / polyprenol reductase: 101462110.

[Inositol phosphate metabolism, Ins(1,3,4)P3 => phytate (module M00132, partly present)]
Step 1: 1D-myo-Inositol 1,3,4-trisphosphate <=> 1D-myo-Inositol 1,3,4,6-tetrakisphosphate. Reaction R03429.
Step 2: 1D-myo-Inositol 1,3,4,6-tetrakisphosphate <=> 1D-myo-Inositol 1,3,4,5,6-pentakisphosphate. ATP + 1D-myo-Inositol 1,3,4,6-tetrakisphosphate <=> ADP + 1D-myo-Inositol 1,3,4,5,6-pentakisphosphate (R03478, EC 2.7.1.140). Catalysed by inositol-polyphosphate multikinase: Ipk2 (101458418).
Step 3: 1D-myo-Inositol 1,3,4,5,6-pentakisphosphate <=> Phytic acid. Phytic acid + ADP <=> 1D-myo-Inositol 1,3,4,5,6-pentakisphosphate + ATP (R05202, EC 2.7.1.158). Catalysed by inositol-pentakisphosphate 2-kinase: Ipk1 (101457201).

[GABA biosynthesis, eukaryotes, putrescine => GABA (module M00135, partly present)]
Step 1: Putrescine <=> N-Acetylputrescine. Reaction R01156.
Step 2: N-Acetylputrescine <=> N4-Acetylaminobutanal. N-Acetylputrescine + H2O + Oxygen <=> N4-Acetylaminobutanal + Ammonia + Hydrogen peroxide (R04025, EC 1.4.3.4). Catalysed by monoamine oxidase: shps (101449371).
Step 3: N4-Acetylaminobutanal <=> 4-Acetamidobutanoate. N4-Acetylaminobutanal + NAD+ + H2O <=> 4-Acetamidobutanoate + NADH + H+ (R05050, EC 1.2.1.3). Catalysed by aldehyde dehydrogenase (NAD+): 101449808, 101450893, Aldh; aldehyde dehydrogenase family 7 member A1: Aldh7A1.
Step 4: 4-Acetamidobutanoate <=> 4-Aminobutanoate. Reaction R01987.

[Glycosaminoglycan biosynthesis, chondroitin sulfate backbone (module M00058, partly present)]
Step 1: (Gal)2 (GlcA)1 (Xyl)1 (Ser)1 <=> (Gal)2 (GalNAc)1 (GlcA)1 (Xyl)1 (Ser)1. Reaction R05929.
Step 2: (Gal)2 (GalNAc)1 (GlcA)1 (Xyl)1 (Ser)1 <=> (Gal)2 (GalNAc)1 (GlcA)2 (Xyl)1 (Ser)1. UDP-D-glucuronate + G00158 <=> UDP + G00159 (R05931, EC 2.4.1.226). Catalysed by chondroitin polymerizing factor: Chpf (101461865); chondroitin sulfate synthase: Chsy (101459625).
Step 3: (Gal)2 (GalNAc)1 (GlcA)2 (Xyl)1 (Ser)1 <=> (Gal)2 (GalNAc)2 (GlcA)2 (Xyl)1 (Ser)1. UDP-N-acetyl-D-galactosamine + G00159 <=> UDP + G00160 (R05932, EC 2.4.1.175). Catalysed by chondroitin polymerizing factor: Chpf; chondroitin sulfate synthase: Chsy.

[Phosphatidylcholine (PC) biosynthesis, choline => PC (module M00090, partly present)]
Step 1: Choline <=> Choline phosphate. ATP + Choline <=> ADP + Choline phosphate (R01021, EC 2.7.1.32). Catalysed by choline/ethanolamine kinase: 101452995.
Step 2: Choline phosphate <=> CDP-choline. CTP + Choline phosphate <=> Diphosphate + CDP-choline (R01890, EC 2.7.7.15). Catalysed by choline-phosphate cytidylyltransferase: Pcyt2 (101457264).
Step 3: CDP-choline <=> Phosphatidylcholine. Reaction R01321.

[Phosphatidylethanolamine (PE) biosynthesis, PA => PS => PE (module M00093, partly present)]
Step 1: Phosphatidate <=> CDP-diacylglycerol. CTP + Phosphatidate <=> Diphosphate + CDP-diacylglycerol (R01799, EC 2.7.7.41). Catalysed by phosphatidate cytidylyltransferase: Cds (101462627).
Step 2: CDP-diacylglycerol <=> Phosphatidylserine. Reaction R01800.
Step 3: Phosphatidylserine <=> Phosphatidylethanolamine. Phosphatidylserine <=> Phosphatidylethanolamine + CO2 (R02055, EC 4.1.1.65). Catalysed by phosphatidylserine decarboxylase: Pisd (101450192).

[Further reactions]
  (25R)-3alpha,7alpha,12alpha-Trihydroxy-5beta-cholestan-26-oyl-CoA <=> (25S)-3alpha,7alpha,12alpha-Trihydroxy-5beta-cholestan-26-oyl-CoA (R08734, EC 5.1.99.4). Catalysed by alpha-methylacyl-CoA racemase: Amacr (101453236).
  (25R)-3alpha,7alpha-Dihydroxy-5beta-cholestanoyl-CoA <=> (25S)-3alpha,7alpha-Dihydroxy-5beta-cholestanoyl-CoA (R08739, EC 5.1.99.4). Catalysed by alpha-methylacyl-CoA racemase: Amacr.
  4,4-Dimethyl-5alpha-cholesta-8,14,24-trien-3beta-ol <=> 14-Demethyllanosterol. 14-Demethyllanosterol + NADP+ <=> 4,4-Dimethyl-5alpha-cholesta-8,14,24-trien-3beta-ol + NADPH + H+ (R05639, EC 1.3.1.70). Catalysed by Delta14-sterol reductase (lamin-B receptor): LBR (101448446).
  OPC8-CoA <=> trans-2-Enoyl-OPC8-CoA. OPC8-CoA + FAD <=> trans-2-Enoyl-OPC8-CoA + FADH2 (R07888, EC 1.3.3.6). Catalysed by acyl-CoA oxidase: 101449632, Acox57D-d, 101450357, 101452673, 101453912, Acox3, ACOX1.
  OPC6-CoA <=> trans-2-Enoyl-OPC6-CoA. OPC6-CoA + FAD <=> trans-2-Enoyl-OPC6-CoA + FADH2 (R07892, EC 1.3.3.6). Catalysed by acyl-CoA oxidase: 101449632, Acox57D-d, 101450357, 101452673, 101453912, Acox3, ACOX1.
  OPC4-CoA <=> trans-2-Enoyl-OPC4-CoA. OPC4-CoA + FAD <=> trans-2-Enoyl-OPC4-CoA + FADH2 (R07896, EC 1.3.3.6). Catalysed by acyl-CoA oxidase: 101449632, Acox57D-d, 101450357, 101452673, 101453912, Acox3, ACOX1.
  4-Coumarate <=> p-Coumaroyl-CoA. ATP + 4-Coumarate + CoA <=> AMP + Diphosphate + p-Coumaroyl-CoA (R01616, EC 6.2.1.12). Catalysed by 4-coumarate--CoA ligase: 101450560, pdgy (101459597).
  Pyruvate <=> Oxaloacetate. ATP + Pyruvate + HCO3- <=> ADP + Orthophosphate + Oxaloacetate (R00344, EC 6.4.1.1). Catalysed by pyruvate carboxylase: PCB (101449740).
  Citrate <=> Acetyl-CoA. ATP + Citrate + CoA <=> ADP + Orthophosphate + Acetyl-CoA + Oxaloacetate (R00352, EC 2.3.3.8). Catalysed by ATP citrate (pro-S)-lyase: ATPCL (101454151).
  2-Oxoglutarate <=> L-Glutamate. L-Glutamate + NADP+ + H2O <=> 2-Oxoglutarate + Ammonia + NADPH + H+ (R00248, EC 1.4.1.3). Catalysed by glutamate dehydrogenase (NAD(P)+): bb8 (101459951), Gdh (101460941).
  D-Erythrose 4-phosphate + Glycerone phosphate <=> Sedoheptulose 1,7-bisphosphate. Sedoheptulose 1,7-bisphosphate <=> Glycerone phosphate + D-Erythrose 4-phosphate (R01829, EC 4.1.2.13). Catalysed by fructose-bisphosphate aldolase, class I: Ald1, 101451912.
  3-Methyl-2-oxobutanoic acid <=> L-Valine. L-Valine + 2-Oxoglutarate <=> 3-Methyl-2-oxobutanoic acid + L-Glutamate (R01214, EC 2.6.1.42). Catalysed by branched-chain amino acid aminotransferase: 101456096.
  (S)-3-Methyl-2-oxopentanoic acid <=> L-Isoleucine. L-Isoleucine + 2-Oxoglutarate <=> (S)-3-Methyl-2-oxopentanoic acid + L-Glutamate (R02199, EC 2.6.1.42). Catalysed by branched-chain amino acid aminotransferase: 101456096.
  Dolichyl phosphate D-mannose + [Protein]-L-serine <=> (Man)1 (Ser/Thr)1. Dolichyl phosphate D-mannose + [Protein]-L-serine <=> Dolichyl phosphate + G13027 (R07620, EC 2.4.1.109). Catalysed by dolichyl-phosphate-mannose-protein mannosyltransferase: twisted (101457671), rt (101460172).
  (GalNAc)1 (GlcNAc)1 (Man)1 (Rib-ol)1 (P)2 (Ser/Thr)1 <=> (GalNAc)1 (GlcNAc)1 (Man)1 (Rib-ol)2 (P)3 (Ser/Thr)1. G13093 + CDP-ribitol <=> G13094 + CMP (R12295, EC 2.7.8.-). Catalysed by fukutin-related protein: 101461828.
  (GalNAc)1 (GlcNAc)1 (Man)1 (Rib-ol)2 (Xyl)1 (P)3 (Ser/Thr)1 <=> (GalNAc)1 (GlcA)1 (GlcNAc)1 (Man)1 (Rib-ol)2 (Xyl)1 (P)3 (Ser/Thr)1. G13095 + UDP-D-glucuronate <=> G13096 + UDP (R12296, EC 2.4.1.-). Catalysed by beta-1,4-glucuronyltransferase 1: 101448708.
  D-Glycerate <=> 2-Phospho-D-glycerate. D-Glycerate + ATP <=> 2-Phospho-D-glycerate + ADP (R08572, EC 2.7.1.165). Catalysed by glycerate 2-kinase: 101458876.
  L-Glutamate <=> L-Glutamyl-tRNA(Glu). tRNA(Glu) + L-Glutamate + ATP <=> L-Glutamyl-tRNA(Glu) + Diphosphate + AMP (R05578, EC 6.1.1.17). Catalysed by glutamyl-tRNA synthetase: GluRS-m (101457134); bifunctional glutamyl/prolyl-tRNA synthetase: GluProRS (101461173).
  Malonyl-[acp] methyl ester <=> 3-Ketoglutaryl-[acp] methyl ester. Malonyl-[acp] methyl ester + Malonyl-[acyl-carrier protein] <=> 3-Ketoglutaryl-[acp] methyl ester + CO2 + Acyl-carrier protein (R10115, EC 2.3.1.179). Catalysed by 3-oxoacyl-[acyl-carrier-protein] synthase II: 101457692.
  Glutaryl-[acp] methyl ester <=> 3-Ketopimeloyl-[acp] methyl ester. Glutaryl-[acp] methyl ester + Malonyl-[acyl-carrier protein] <=> 3-Ketopimeloyl-[acp] methyl ester + CO2 + Acyl-carrier protein (R10119, EC 2.3.1.179). Catalysed by 3-oxoacyl-[acyl-carrier-protein] synthase II: 101457692.
  Uridine <=> alpha-D-Ribose 1-phosphate. Uridine + Orthophosphate <=> Uracil + alpha-D-Ribose 1-phosphate (R01876, EC 2.4.2.3). Catalysed by uridine phosphorylase: 101452329, 101453665, 101461789.
  Riboflavin <=> FMN. ATP + Riboflavin <=> ADP + FMN (R00549, EC 2.7.1.26). Catalysed by riboflavin kinase: 101455573, 111591563.
  FMN <=> FAD. ATP + FMN <=> Diphosphate + FAD (R00161, EC 2.7.7.2). Catalysed by FAD synthetase: Flad1 (101453529).
  5-Methoxy-2-methyl-3-(all-trans-polyprenyl)benzene-1,4-diol <=> 3-Demethylubiquinol. 5-Methoxy-2-methyl-3-(all-trans-polyprenyl)benzene-1,4-diol + Reduced acceptor + Oxygen <=> 3-Demethylubiquinol + Acceptor + H2O (R12067, EC 1.14.99.60). Catalysed by 3-demethoxyubiquinol 3-hydroxylase: Coq7.
  L-Cystathionine <=> L-Homocysteine. L-Cystathionine + H2O <=> L-Homocysteine + Ammonia + Pyruvate (R01286, EC 4.4.1.13). Catalysed by kynurenine---oxoglutarate transaminase / cysteine-S-conjugate beta-lyase / glutamine---phenylpyruvate transaminase: Kyat (101455319).
  5-Carboxy-2-pentenoyl-CoA <=> (3S)-3-Hydroxyadipyl-CoA. 5-Carboxy-2-pentenoyl-CoA + H2O <=> (3S)-3-Hydroxyadipyl-CoA (R06942, EC 4.2.1.17). Catalysed by enoyl-CoA hydratase: Echs1; enoyl-CoA hydratase / long-chain 3-hydroxyacyl-CoA dehydrogenase: Mtpalpha.
  D-Fructose 6-phosphate <=> D-Mannose 6-phosphate. D-Mannose 6-phosphate <=> D-Fructose 6-phosphate (R00772, EC 5.3.1.8). Catalysed by mannose-6-phosphate isomerase: Mpi (101449866), 105665330.
  Oxaloacetate <=> L-Aspartate. L-Aspartate + 2-Oxoglutarate <=> Oxaloacetate + L-Glutamate (R00355, EC 2.6.1.1). Catalysed by aspartate aminotransferase, cytoplasmic: Got1; aspartate aminotransferase, mitochondrial: 101458686, 101459096.
  Pyruvate <=> L-Alanine. L-Alanine + 2-Oxoglutarate <=> Pyruvate + L-Glutamate (R00258, EC 2.6.1.2). Catalysed by alanine transaminase: 101462232.
  7,8-Dihydroneopterin 3'-triphosphate <=> 6-Carboxy-5,6,7,8-tetrahydropterin. 7,8-Dihydroneopterin 3'-triphosphate + H2O <=> 6-Carboxy-5,6,7,8-tetrahydropterin + Acetaldehyde + Triphosphate (R09959, EC 4.1.2.50). Catalysed by 6-pyruvoyltetrahydropterin/6-carboxytetrahydropterin synthase: purple.
  Acetate <=> Acetyl-CoA. ATP + Acetate + CoA <=> AMP + Diphosphate + Acetyl-CoA (R00235, EC 6.2.1.1). Catalysed by acetyl-CoA synthetase: AcCoAS (101453515).
  2-Oxo-3-hydroxy-4-phosphobutanoate <=> O-Phospho-4-hydroxy-L-threonine. O-Phospho-4-hydroxy-L-threonine + 2-Oxoglutarate <=> 2-Oxo-3-hydroxy-4-phosphobutanoate + L-Glutamate (R05085, EC 2.6.1.52). Catalysed by phosphoserine aminotransferase: 101457513.
  Pyridoxine phosphate <=> Pyridoxal phosphate. Pyridoxine phosphate + Oxygen <=> Hydrogen peroxide + Pyridoxal phosphate (R00278, EC 1.4.3.5). Catalysed by pyridoxamine 5'-phosphate oxidase: sgll (101460826).
  Thiamin monophosphate <=> Thiamine. Thiamin monophosphate + H2O <=> Thiamine + Orthophosphate (R02135, EC 3.1.3.1, 3.1.3.2). Catalysed by alkaline phosphatase: 101449276, 101450404, 101450467, 101450587, 101451903, Alp4, Alp6, Alp12, 101454247, 101455101, 101455278, Alp13; low molecular weight phosphotyrosine protein phosphatase: Argp (101460167), 105664465.
  Thiamine <=> Thiamin diphosphate. ATP + Thiamine <=> AMP + Thiamin diphosphate (R00619, EC 2.7.6.2). Catalysed by thiamine pyrophosphokinase: 101450301.
  L-Tryptophan <=> Tryptamine. L-Tryptophan <=> Tryptamine + CO2 (R00685, EC 4.1.1.105, 4.1.1.28). Catalysed by aromatic-L-amino-acid/L-tryptophan decarboxylase: 101458735.
  17alpha-Hydroxypregnenolone <=> 17alpha-Hydroxyprogesterone. 17alpha-Hydroxypregnenolone + NAD+ <=> 17alpha-Hydroxyprogesterone + NADH + H+ (R03327, EC 1.1.1.145, 5.3.3.1). Catalysed by 3beta-hydroxy-Delta5-steroid dehydrogenase / steroid Delta-isomerase: 101455915.
  Pregnenolone <=> Progesterone. Pregnenolone + NAD+ <=> Progesterone + NADH + H+ (R02216, EC 1.1.1.145, 5.3.3.1). Catalysed by 3beta-hydroxy-Delta5-steroid dehydrogenase / steroid Delta-isomerase: 101455915.
  [Protein]-L-serine + UDP-N-acetyl-D-galactosamine <=> Tn antigen. UDP-N-acetyl-D-galactosamine + [Protein]-L-serine <=> UDP + Tn antigen (R05907, EC 2.4.1.41). Catalysed by polypeptide N-acetylgalactosaminyltransferase: Pgant2 (101448408), 101449718, 101449763, Pgant3 (101450627), Pgant5 (101454675), Pgant35A (101454768), Pgant9 (101457832), Pgant6 (101459715), 101460264, Pgant4 (101460736), Pgant7 (101460790), Pgant1 (101462694).
  Tn antigen <=> Thomsen-Friedenreich antigen. UDP-D-galactose + Tn antigen <=> UDP + Thomsen-Friedenreich antigen (R05908, EC 2.4.1.122). Catalysed by glycoprotein-N-acetylgalactosamine 3-beta-galactosyltransferase: 101452509, 101455588, 101455757, 101458786, 101458965, 101458981, C1GalTA (101460338), 101460623, 101460635.
  L-Threonine <=> 2-Oxobutanoate. L-Threonine <=> 2-Oxobutanoate + Ammonia (R00996, EC 4.3.1.19). Catalysed by threonine dehydratase: 101456362, 101458304.
  L-Cystathionine <=> L-Cysteine. L-Cystathionine + H2O <=> L-Cysteine + Ammonia + 2-Oxobutanoate (R01001, EC 4.4.1.1). Catalysed by cystathionine gamma-lyase: Cth (101461808).
  L-Tyrosine <=> Tyramine. L-Tyrosine <=> Tyramine + CO2 (R00736, EC 4.1.1.28). Catalysed by aromatic-L-amino-acid/L-tryptophan decarboxylase: 101458735.
  (2R)-3-Sulfolactate <=> 3-Sulfopyruvate. (2R)-3-Sulfolactate + NAD+ <=> 3-Sulfopyruvate + NADH + H+ (R07136, EC 1.1.1.37). Catalysed by malate dehydrogenase: 101460235, 101462854, Mdh1; malate dehydrogenase: 101449780, 101453583, Mdh2.
  N-Acetylornithine <=> L-Ornithine. N-Acetylornithine + H2O <=> Acetate + L-Ornithine (R00669, EC 3.5.1.14). Catalysed by aminoacylase: 101455350, 101455522, 101455689, 101455990.
  L-Aspartate <=> beta-Alanine. L-Aspartate <=> beta-Alanine + CO2 (R00489, EC 4.1.1.11, 4.1.1.15). Catalysed by glutamate decarboxylase: Gad1; sulfinoalanine decarboxylase / aspartate 1-decarboxylase: black (101454066), 101455610.
  Acetoacetate <=> (R)-3-Hydroxybutanoate. (R)-3-Hydroxybutanoate + NAD+ <=> Acetoacetate + NADH + H+ (R01361, EC 1.1.1.30). Catalysed by 3-hydroxybutyrate dehydrogenase: 101451974, sro (101453131).
  L-Serine <=> Pyruvate. L-Serine <=> Pyruvate + Ammonia (R00220, EC 4.3.1.19). Catalysed by threonine dehydratase: 101456362, 101458304.
  3-Aminopropanal <=> beta-Alanine. 3-Aminopropanal + NAD+ + H2O <=> beta-Alanine + NADH + H+ (R00904, EC 1.2.1.3, 1.2.1.5). Catalysed by aldehyde dehydrogenase (NAD+): 101449808, 101450893, Aldh; aldehyde dehydrogenase (NAD(P)+): Aldh-III (101457430); aldehyde dehydrogenase family 7 member A1: Aldh7A1.
  N-Acetyl-alpha-D-galactosamine 1-phosphate <=> UDP-N-acetyl-D-galactosamine. UTP + N-Acetyl-alpha-D-galactosamine 1-phosphate <=> Diphosphate + UDP-N-acetyl-D-galactosamine (R10183, EC 2.7.7.83). Catalysed by UDP-N-acetylglucosamine/UDP-N-acetylgalactosamine diphosphorylase: mmy.
  (S)-Malate <=> Pyruvate + CO2. (S)-Malate + NADP+ <=> Pyruvate + CO2 + NADPH + H+ (R00216, EC 1.1.1.40). Catalysed by malate dehydrogenase (oxaloacetate-decarboxylating)(NADP+): Men-b (101457546), 101463406.
  Sulfate <=> Adenylyl sulfate. ATP + Sulfate <=> Diphosphate + Adenylyl sulfate (R00529, EC 2.7.7.4). Catalysed by 3'-phosphoadenosine 5'-phosphosulfate synthase: Papss (101457925).
  Adenylyl sulfate <=> 3'-Phosphoadenylyl sulfate. ATP + Adenylyl sulfate <=> ADP + 3'-Phosphoadenylyl sulfate (R00509, EC 2.7.1.25). Catalysed by 3'-phosphoadenosine 5'-phosphosulfate synthase: Papss.
  2,5-Dioxopentanoate <=> 2-Oxoglutarate. 2,5-Dioxopentanoate + NADP+ + H2O <=> 2-Oxoglutarate + NADPH + H+ (R00264, EC 1.2.1.3). Catalysed by aldehyde dehydrogenase (NAD+): 101449808, 101450893, Aldh.
  Phenylpyruvate <=> L-Phenylalanine. L-Phenylalanine + 2-Oxoglutarate <=> Phenylpyruvate + L-Glutamate (R00694, EC 2.6.1.1, 2.6.1.5). Catalysed by tyrosine aminotransferase: Tat; aspartate aminotransferase, cytoplasmic: Got1; aspartate aminotransferase, mitochondrial: 101458686, 101459096.
  1-Acylglycerol <=> Glycerol. 1-Acylglycerol + H2O <=> Glycerol + Fatty acid (R01351, EC 3.1.1.23). Catalysed by abhydrolase domain-containing protein 16A: 101455428.
  L-Glutamate 5-semialdehyde <=> L-Glutamate. L-Glutamate 5-semialdehyde + NADP+ + H2O <=> L-Glutamate + NADPH + H+ (R13148, EC 1.2.1.88). Catalysed by 1-pyrroline-5-carboxylate dehydrogenase: 101458542, 101460841.
  Sarcosine <=> Glycine. Sarcosine + Tetrahydrofolate + Electron-transferring flavoprotein <=> Glycine + 5,10-Methylenetetrahydrofolate + Reduced electron-transferring flavoprotein (R00611, EC 1.5.8.3). Catalysed by sarcosine dehydrogenase: Sardh (101460422).
  D-Mannose 6-phosphate <=> 3-Deoxy-D-glycero-D-galacto-non-2-ulopyranosonate 9-phosphate. Phosphoenolpyruvate + D-Mannose 6-phosphate + H2O <=> 3-Deoxy-D-glycero-D-galacto-non-2-ulopyranosonate 9-phosphate + Orthophosphate (R11439, EC 2.5.1.132). Catalysed by sialic acid synthase: NANS.
  3-Deoxy-D-glycero-D-galacto-non-2-ulopyranosonate <=> CMP-3-deoxy-D-glycero-D-galacto-non-2-ulopyranosonate. CTP + 3-Deoxy-D-glycero-D-galacto-non-2-ulopyranosonate <=> Diphosphate + CMP-3-deoxy-D-glycero-D-galacto-non-2-ulopyranosonate (R11441, EC 2.7.7.92). Catalysed by N-acylneuraminate/3-deoxy-D-glycero-D-galacto-nononate cytidylyltransferase: Csas.
  UDP-glucuronate <=> UDP-D-xylose. UDP-glucuronate <=> UDP-D-xylose + CO2 (R01384, EC 4.1.1.35). Catalysed by UDP-glucuronate decarboxylase: Uxs (101454267).
  myo-Inositol <=> D-Glucuronate. myo-Inositol + Oxygen <=> D-Glucuronate + H2O (R01184, EC 1.13.99.1). Catalysed by inositol oxygenase: 101460467.
  N-Acetyl-D-glucosamine <=> N-Acetyl-D-glucosamine 6-phosphate. ATP + N-Acetyl-D-glucosamine <=> ADP + N-Acetyl-D-glucosamine 6-phosphate (R01201, EC 2.7.1.59). Catalysed by N-acetylglucosamine kinase: 101456112.
  N-Acylsphingosine <=> Glucosylceramide. UDP-glucose + N-Acylsphingosine <=> UDP + Glucosylceramide (R01497, EC 2.4.1.80). Catalysed by ceramide glucosyltransferase: GlcT (101457968).
  Betaine aldehyde <=> Betaine. Betaine aldehyde + NAD+ + H2O <=> Betaine + NADH + 2 H+ (R02565, EC 1.2.1.8). Catalysed by aldehyde dehydrogenase family 7 member A1: Aldh7A1.
  Betaine aldehyde <=> Betaine. Betaine aldehyde + NADP+ + H2O <=> Betaine + NADPH + 2 H+ (R02566, EC 1.2.1.8). Catalysed by aldehyde dehydrogenase family 7 member A1: Aldh7A1.
  Lactosylceramide <=> Globotriaosylceramide. UDP-D-galactose + Lactosylceramide <=> UDP + Globotriaosylceramide (R05960, EC 2.4.1.228). Catalysed by lactosylceramide 4-alpha-galactosyltransferase: 101455647.
  Hexadecanoic acid <=> Palmitoyl-CoA. ATP + Hexadecanoic acid + CoA <=> AMP + Palmitoyl-CoA + Diphosphate (R01280, EC 6.2.1.3). Catalysed by long-chain-fatty-acid---CoA ligase: 101449138, Acsl (101453246); long-chain-fatty-acid---CoA ligase: bgm (101452324), 101452503, 101452797, 101462667.
  Ubiquinone + NADH + H+ => Ubiquinol + NAD+. Ubiquinone + NADH + H+ + 4 H+ <=> Ubiquinol + NAD+ + 4 H+ (R11945, EC 7.1.1.2). Catalysed by NADH-ubiquinone oxidoreductase chain 1: ND1 (808526); NADH-ubiquinone oxidoreductase chain 2: 110118211, ND2 (808525); NADH-ubiquinone oxidoreductase chain 3: ND3 (808524); NADH-ubiquinone oxidoreductase chain 4: ND4 (808519); NADH-ubiquinone oxidoreductase chain 4L: ND4L (808515); NADH-ubiquinone oxidoreductase chain 5: ND5 (808522); NADH-ubiquinone oxidoreductase chain 6: ND6 (808520); NADH dehydrogenase (ubiquinone) Fe-S protein 1: ND-75 (101458430); NADH dehydrogenase (ubiquinone) Fe-S protein 2: ND-49L (101451364), ND-49 (101462186); NADH dehydrogenase (ubiquinone) Fe-S protein 3: ND-30 (101453553); NADH dehydrogenase (ubiquinone) Fe-S protein 7: 101451911, ND-20 (101452593); NADH dehydrogenase (ubiquinone) Fe-S protein 8: ND-23 (101459935); NADH dehydrogenase (ubiquinone) flavoprotein 1: ND-51 (101451347), 101460952; NADH dehydrogenase (ubiquinone) flavoprotein 2: ND-24 (101454655).
  Ubiquinone + Succinate <=> Ubiquinol + Fumarate (R13223, EC 1.3.5.1). Catalysed by succinate dehydrogenase (ubiquinone) flavoprotein subunit: 101449669, SdhA; succinate dehydrogenase (ubiquinone) iron-sulfur subunit: SdhB, 101454842.
  D-Ribose 5-phosphate <=> 5-Phospho-alpha-D-ribose 1-diphosphate. ATP + D-Ribose 5-phosphate <=> AMP + 5-Phospho-alpha-D-ribose 1-diphosphate (R01049, EC 2.7.6.1). Catalysed by ribose-phosphate pyrophosphokinase: Prps (101451584).
  (Glc)3 (GlcNAc)2 (Man)9 (PP-Dol)1 + Protein asparagine <=> Dolichyl diphosphate + (Glc)3 (GlcNAc)2 (Man)9 (Asn)1. Protein asparagine + G00008 <=> Dolichyl diphosphate + G00009 (R05976, EC 2.4.99.18). Catalysed by dolichyl-diphosphooligosaccharide---protein glycosyltransferase subunit 4: 101452199; dolichyl-diphosphooligosaccharide---protein glycosyltransferase: Stt3A (101457829), Stt3B (101462200); dolichyl-diphosphooligosaccharide---protein glycosyltransferase subunit 1 (ribophorin I): 101457170; dolichyl-diphosphooligosaccharide---protein glycosyltransferase subunit 2 (ribophorin II): OstDelta (101456968); dolichyl-diphosphooligosaccharide---protein glycosyltransferase subunit DAD1/OST2: Dad1 (101455410); dolichyl-diphosphooligosaccharide---protein glycosyltransferase subunit DDOST/WBP1: Ost48 (101458778).
  ADP + Orthophosphate <=> ATP + H2O. ATP + H2O <=> ADP + Orthophosphate (R00086, EC 3.6.1.15). Catalysed by nucleoside-triphosphatase: 101462939.
  Malonyl-[acyl-carrier protein] + Hexadecanoyl-[acp] <=> 3-Oxostearoyl-[acp]. Hexadecanoyl-[acp] + Malonyl-[acyl-carrier protein] <=> 3-Oxostearoyl-[acp] + Acyl-carrier protein + CO2 (R07762, EC 2.3.1.179, 2.3.1.199). Catalysed by 3-oxoacyl-[acyl-carrier-protein] synthase II: 101457692; elongation of very long chain fatty acids protein 6: Baldspot (101455162).
  Tetradecanoyl-[acp] <=> Tetradecanoic acid. Tetradecanoyl-[acp] + H2O <=> Acyl-carrier protein + Tetradecanoic acid (R08159, EC 3.1.2.14). Catalysed by fatty acid synthase, animal type: FASN1, FASN3.
  Hexadecanoyl-[acp] <=> Hexadecanoic acid. Hexadecanoyl-[acp] + H2O <=> Acyl-carrier protein + Hexadecanoic acid (R01706, EC 2.3.1.85). Catalysed by fatty acid synthase, animal type: FASN1, FASN3.
  Hexadecanoic acid <=> Palmitoyl-CoA. Palmitoyl-CoA + H2O <=> CoA + Hexadecanoic acid (R01274, EC 3.1.2.22). Catalysed by palmitoyl-protein thioesterase: Ppt1 (101451476), Ppt2 (101460358).
  Palmitoyl-CoA + Retinol <=> CoA + Retinyl palmitate (R02367, EC 2.3.1.76). Catalysed by diacylglycerol O-acyltransferase 1: mdy.
  Retinol <=> Retinal. Retinol + NAD+ <=> Retinal + NADH + H+ (R02124, EC 1.1.1.1, 1.1.1.105). Catalysed by alcohol dehydrogenase: 101450497, 101453058, 101453242, 101454300, 101454481; S-(hydroxymethyl)glutathione dehydrogenase / alcohol dehydrogenase: Fdh (101450875); all-trans-retinol dehydrogenase (NAD+): Ldsdh1 (101448950), 101449443, 101455622, 101457074.
  Links Retinol and Retinyl ester. Acyl-CoA + Retinol <=> CoA + Retinyl ester (R02366, EC 2.3.1.76). Catalysed by diacylglycerol O-acyltransferase 1: mdy.
  11-cis-Retinol <=> 11-cis-Retinyl palmitate. Palmitoyl-CoA + 11-cis-Retinol <=> CoA + 11-cis-Retinyl palmitate (R08381, EC 2.3.1.76). Catalysed by diacylglycerol O-acyltransferase 1: mdy.
  Retinol <=> Retinal. Retinol + NADP+ <=> Retinal + NADPH + H+ (R08379, EC 1.1.1.300, 1.1.1.-). Catalysed by dehydrogenase/reductase SDR family member 4: Dhrs4 (101456452).
  CoA <=> Acyl-carrier protein. CoA + Apo-[acyl-carrier protein] <=> Adenosine 3',5'-bisphosphate + Acyl-carrier protein (R01625, EC 2.7.8.-). Catalysed by 4'-phosphopantetheinyl transferase: 101459099.
  Malonyl-CoA <=> Very-long-chain 3-oxoacyl-CoA. Very-long-chain acyl-CoA + Malonyl-CoA <=> Very-long-chain 3-oxoacyl-CoA + CO2 + CoA (R10825, EC 2.3.1.199). Catalysed by elongation of very long chain fatty acids protein 6: Baldspot; elongation of very long chain fatty acids protein 4: 101456346, 101457403, 101457584, 101457763, 101457936, 101458266; elongation of very long chain fatty acids protein 7: 101455296, 101456048, Elovl7 (101456469).
  Acetoacetyl-CoA <=> Acetoacetate. Succinyl-CoA + Acetoacetate <=> Succinate + Acetoacetyl-CoA (R00410, EC 2.8.3.5). Catalysed by 3-oxoacid CoA-transferase: SCOT (101454552).
  Cholesterol <=> 7-Dehydrocholesterol. Cholesterol + Oxygen + NADH + H+ <=> 7-Dehydrocholesterol + NAD+ + 2 H2O (R11007, EC 1.14.19.21). Catalysed by cholesterol 7-desaturase: nvd (101462794).
  Cholesterol <=> 7-Dehydrocholesterol. Cholesterol + Oxygen + NADPH + H+ <=> 7-Dehydrocholesterol + NADP+ + 2 H2O (R11008, EC 1.14.19.21). Catalysed by cholesterol 7-desaturase: nvd.
  Carnosine <=> beta-Alanyl-N(pi)-methyl-L-histidine. S-Adenosyl-L-methionine + Carnosine <=> S-Adenosyl-L-homocysteine + beta-Alanyl-N(pi)-methyl-L-histidine (R02144, EC 2.1.1.22). Catalysed by carnosine N-methyltransferase: 101455810.
  beta-Alanine <=> Carnosine. Carnosine + H2O <=> beta-Alanine + L-Histidine (R01166, EC 3.4.13.18). Catalysed by cytosolic nonspecific dipeptidase: Cndp2 (101459287).
  3-Oxopropanoate <=> beta-Alanine. beta-Alanine + 2-Oxoglutarate <=> 3-Oxopropanoate + L-Glutamate (R00908, EC 2.6.1.19). Catalysed by 4-aminobutyrate aminotransferase / (S)-3-amino-2-methylpropionate transaminase: Gabat.
  Methylmalonate <=> (R)-Methylmalonyl-CoA. Methylmalonate + CoA + ATP <=> (R)-Methylmalonyl-CoA + AMP + Diphosphate (R03383, EC 6.2.1.-). Catalysed by malonyl-CoA/methylmalonyl-CoA synthetase: Acsf3 (101457408).
  Propanoyl-CoA <=> 2-Methylacetoacetyl-CoA. Propanoyl-CoA + Acetyl-CoA <=> CoA + 2-Methylacetoacetyl-CoA (R00927, EC 2.3.1.16). Catalysed by acetyl-CoA acyltransferase 2: yip2; acetyl-CoA acyltransferase: Mtpbeta.
  Propanoyl-CoA <=> Enzyme N6-(S-propyldihydrolipoyl)lysine. Propanoyl-CoA + Enzyme N6-(dihydrolipoyl)lysine <=> CoA + Enzyme N6-(S-propyldihydrolipoyl)lysine (R10998, EC 2.3.1.168). Catalysed by 2-oxoisovalerate dehydrogenase E2 component (dihydrolipoyl transacylase): Dbct.
  L-Glutamate <=> L-Glutamine. L-Glutamine + H2O <=> L-Glutamate + Ammonia (R00256, EC 3.5.1.2, 6.3.5.5). Catalysed by glutaminase: 101454301; carbamoyl-phosphate synthase / aspartate carbamoyltransferase / dihydroorotase: rudimentary.
  2-Oxoglutaramate <=> 2-Oxoglutarate. 2-Oxoglutaramate + H2O <=> 2-Oxoglutarate + Ammonia (R00269, EC 3.5.1.3). Catalysed by omega-amidase: 101449621.
  2-Oxoglutarate <=> L-Glutamate. 2 L-Glutamate + NAD+ <=> L-Glutamine + 2-Oxoglutarate + NADH + H+ (R00093, EC 1.4.1.14). Catalysed by glutamate synthase (NADH): 101448290.
  L-Glutamate <=> (S)-1-Pyrroline-5-carboxylate. (S)-1-Pyrroline-5-carboxylate + NAD+ + 2 H2O <=> L-Glutamate + NADH + H+ (R00707, EC 1.2.1.88). Catalysed by 1-pyrroline-5-carboxylate dehydrogenase: 101458542, 101460841.
  2-Oxoglutarate <=> L-Glutamate. L-Glutamate + NAD+ + H2O <=> 2-Oxoglutarate + Ammonia + NADH + H+ (R00243, EC 1.4.1.3). Catalysed by glutamate dehydrogenase (NAD(P)+): bb8, Gdh.
  Glycine + 2-Oxoglutarate <=> Glyoxylate + L-Glutamate. Glycine + H2O + Oxygen <=> Glyoxylate + Ammonia + Hydrogen peroxide (R00366, EC 1.4.3.3). Catalysed by D-amino-acid oxidase: Daao2 (101458699).
  Glyoxylate <=> Glycolate. Glycolate + NADP+ <=> Glyoxylate + NADPH + H+ (R00465, EC 1.1.1.79). Catalysed by glyoxylate/hydroxypyruvate reductase: 101452515.
  (4R)-4-Hydroxy-2-oxoglutarate <=> L-erythro-4-Hydroxyglutamate. L-erythro-4-Hydroxyglutamate + 2-Oxoglutarate <=> (4R)-4-Hydroxy-2-oxoglutarate + L-Glutamate (R05052, EC 2.6.1.1). Catalysed by aspartate aminotransferase, cytoplasmic: Got1; aspartate aminotransferase, mitochondrial: 101458686, 101459096.
